One subsystem of AGORA2 Escherichia coli KTE56, a genome-scale metabolic model of Escherichia coli KTE56, version 2.01: 11 reactions and 25 genes.

- L-cysteinylglycine + H2O => L-cysteine + Glycine in the cytosol. Alanyl Aminopeptidase (Cys-Gly) (EC 3.4.11.1, 3.4.11.2, 3.4.11.23, 3.4.13.-, 3.4.13.18), encoded by (WP_071590454.1 or A1SK_RS09255 or WP_001018194.1) or A1SK_RS10730 or A1SK_RS20055 or A1SK_RS05580 or A1SK_RS08915 or A1SK_RS06330 or (A1SK_RS19405 or WP_000133592.1) or (A1SK_RS10425 or A1SK_RS06330).
- ATP + L-cysteine + L-glutamate => ADP + gamma-L-Glutamyl-L-cysteine + H+ + phosphate in the cytosol. Gamma-Glutamylcysteine Synthetase (EC 6.3.2.2), encoded by A1SK_RS18750 or WP_000611804.1 or WP_001130653.1.
- ATP + gamma-L-Glutamyl-L-cysteine + Glycine => ADP + Reduced glutathione + H+ + phosphate in the cytosol. Glutathione Synthetase (EC 6.3.2.3), encoded by WP_000593273.1 or A1SK_RS17625.
- 15(S)-HPETE(1-) + 2 Reduced glutathione <=> Oxidized glutathione + H2O + (15S)-15-Hydroxy-5,8,11-cis-13-trans-eicosatetraenoate in the cytosol. Glutathione: 15-HPETE oxidoreductase, encoded by A1SK_RS01630 or WP_001154168.1.
- 2 Reduced glutathione + NADP+ <=> Oxidized glutathione + H+ + NADPH in the cytosol. glutathione disulfide reductase (EC 1.8.1.7), encoded by WP_000160808.1 or A1SK_RS14625.
- 2 Reduced glutathione + Hydrogen peroxide => Oxidized glutathione + 2 H2O in the cytosol. Glutathione Peroxidase (EC 1.11.1.9), encoded by (WP_001154168.1 or A1SK_RS01630) or (WP_001154168.1 or A1SK_RS01630).
- 5-oxoprolinate + ATP + 2 H2O => ADP + L-glutamate + H+ + phosphate in the cytosol. 5-Oxoproline Amidohydrolase (ATP-Hydrolysing) (Ir) (EC 3.5.2.9), encoded by A1SK_RS17665 or WP_000105566.1.
- L-3-Cyanoalanine + L-glutamate + H+ <=> gamma-Glutamyl-beta-cyanoalanine + H2O in the cytosol. (5-Glutamyl)-peptide:amino-acid 5-glutamyltransferase (EC 2.3.2.2), encoded by A1SK_RS15040 or WP_000595071.1.
- L-3-Cyanoalanine + L-glutamate + 2 H+ => gamma-Glutamyl-3-aminopropiononitrile + CO2 + H2O in the cytosol. (5-Glutamyl)-peptide:amino-acid 5-glutamyltransferase (EC 2.3.2.2), encoded by WP_000595071.1 or A1SK_RS15040.
- L-cysteinylglycine + L-glutamate => Reduced glutathione + H2O in the cytosol. Gamma-glutamyltransferase (EC 2.3.2.2), encoded by WP_000595071.1 or A1SK_RS15040.
- N1,N8-Bis(glutathionyl)spermidine + Hydroperoxide <=> H2O + ROH + Trypanothione disulfide in the cytosol. trypanothione:hydroperoxide oxidoreductase, encoded by WP_001068682.1.

Genes: A1SK_RS15040, WP_000595071.1, WP_071590454.1, A1SK_RS09255, WP_001018194.1, A1SK_RS10730, A1SK_RS20055, A1SK_RS05580, A1SK_RS08915, A1SK_RS06330, A1SK_RS19405, WP_000133592.1, A1SK_RS10425, A1SK_RS18750, WP_000611804.1, WP_001130653.1, A1SK_RS01630, WP_001154168.1, WP_000160808.1, A1SK_RS14625, WP_000593273.1, A1SK_RS17625, A1SK_RS17665, WP_000105566.1, WP_001068682.1

Subsystem: Glutathione metabolism